One subsystem of 2702.103 (emmamglass/bacterialvaginosis_interactions), a genome-scale metabolic model of Gardnerella vaginalis: 3 reactions and 3 genes.
The model file names no subsystems; reactions are grouped by the subsystem or pathway that their identifiers have in BiGG, VMH, KEGG or MetaCyc, so a group may be only a fragment of its pathway.
Identifiers like cthm:CFE_0172 are KEGG genes, often of other species, which seem to stand in for this genome's matching genes.

1. carbon-monoxide,water:ferredoxin oxidoreductase, EC 1.2.7.4
   CO2 + Reducedferredoxin + 3 H+ ⇌ CO + Oxidizedferredoxin + H2O  (cytosol)
   Genes: cthm:CFE_0172

2. D-Arabino-Hex-3-Ulose-6-Phosphate Isomerase, EC 5.3.1.27
   D-arabino-6-Phospho-hex-3-ulose ⇌ D-fructose-6-phosphate  (cytosol)
   Genes: gvg:HMPREF0421_21239

3. Fructose-Bisphosphate Aldolase, Putative, EC 4.1.2.13
   Glycerone-phosphate + Glyceraldehyde3-phosphate ⇌ D-fructose-1,6-bisphosphate  (cytosol)
   Genes: gvh:HMPREF9231_1338

Genes: cthm:CFE_0172, gvg:HMPREF0421_21239, gvh:HMPREF9231_1338

Subsystem: Methane metabolism